Diaphorobacter-nitroreducens (paromita98/RECONSTRUCTION-OF-GENOME-SCALE-METABOLIC-MODEL): 5-hydroxybenzimidazolyl adenosylcobamide biosynthesis from adenosylcobinamide-GDP
Organism: Diaphorobacter nitroreducens
6 reactions and 1 gene.

reaction | equation | compartment | EC | gene rule | PMID
rxn02897_c0: Nicotinate-nucleotide:dimethylbenzimidazole phospho-D-ribosyltransferase | Nicotinate ribonucleotide + Dimethylbenzimidazole ⇌ H+ + Niacin + alpha-Ribazole 5'-phosphate | cytosol | 2.4.2.21 | NZ_CP016278_1_244874_245872 | -
rxn03150_c0: alpha-ribazole 5-phosphate phosphatase | H2O + alpha-Ribazole 5'-phosphate → Phosphate + alpha-Ribazole | cytosol | 3.1.3.73 | - | -
rxn03538_c0: Adenosylcobalamin 5'-phosphate synthase | alpha-Ribazole + Adenosylcobinamide-GDP ⇌ H+ + GMP + Calomide | cytosol | 2.7.8.26 | - | -
rxn10582_c0: Nicotinate-nucleotide 5-hydroxybenzimidazole phosphoribosyltransferase | Nicotinate ribonucleotide + 5-hydroxybenzimidazole → H+ + Niacin + N1-(5-Phospho-alpha-D-ribosyl)-5-hydroxybenzimidazole | cytosol | 2.4.2.21 | NZ_CP016278_1_244874_245872 | -
rxn46006_c0: adenosylcobinamide-GDP ribazoletransferase | Adenosylcobinamide-GDP + N1-(5-Phospho-alpha-D-ribosyl)-5-hydroxybenzimidazole → H+ + GMP + Coalpha-[alpha-(5-hydroxybenzimidazolyl)]-Cobeta-adenosylcobamide 5'-phosphate | cytosol | 2.7.8.26 | - | -
rxn48494_c0: adenosylcobalamin/?-ribazole phosphatase | H2O + Coalpha-[alpha-(5-hydroxybenzimidazolyl)]-Cobeta-adenosylcobamide 5'-phosphate → Phosphate + Coalpha-[alpha-(5-hydroxybenzimidazolyl)]-Cobeta-adenosylcobamide | cytosol | 3.1.3.73 | - | -